Results_151006_Aerobic_0.25_iMM904_NADcorrected_1127_FTHFLm_g_m_n_c (tlawrence3/Tasmanian-Devil): Glycerolipid metabolism
Organism: Saccharomyces cerevisiae S288C
5 reactions and 6 genes.
The model file names no subsystems; reactions are grouped by the subsystem or pathway that their identifiers have in BiGG, VMH, KEGG or MetaCyc, so a group may be only a fragment of its pathway.

reaction | equation | compartment | EC | gene rule | PMID
Glycerol dehydrogenase  NADP dependent | Glycerol → Dihydroxyacetone | cytosol | 1.1.1.156 | GCY1 [YOR120W] | -
Dihydroxyacetone kinase | Dihydroxyacetone → Dihydroxyacetone_phosphate | cytosol | 2.7.1.29 | DAK1 [YML070W] or DAK2 [YFL053W] | -
Phosphatidylcholine diacylglycerol acyltransferase | 1 2 Diacylglycerol yeast specific + Phosphatidylcholine yeast specific → 1 Acyl sn glycerol 3 phosphocholine yeast specific + triglyceride yeast specific | cytosol | - | LRO1 [YNR008W] | -
Glycerol 3 phosphate dehydrogenase  NAD   mitochondrial | Dihydroxyacetone_phosphate → Glycerol 3 phosphate | mitochondrion | 1.1.1.8, 1.1.1.94 | GPD2 [YOL059W] | -
Glycerol 3 phosphate dehydrogenase  FAD   mitochondrial | Glycerol 3 phosphate → Dihydroxyacetone_phosphate | mitochondrion | 1.1.5.3, 1.1.99.5 | GUT2 [YIL155C] | -

Genes: DAK1, DAK2, GPD2, GUT2, GCY1, LRO1